Pentose and glucuronate interconversions in Lactobacillus casei (strain Zhang)
Subsystem of Path2Models BMID000000141192, a genome-scale metabolic model of Lactobacillus casei (strain Zhang). It holds 7 reactions and 7 genes.
The model assigns no subsystems; reactions are grouped by the KEGG pathway of their KEGG reaction, so a group may be only a fragment of its pathway. Arrows are two-way because the pipeline did not curate directions.

reaction | equation | compartment | EC | gene rule | PMID
D-Ribulose-5-phosphate 3-epimerase | D-xylulose 5-phosphate(2-) <=> D-ribulose 5-phosphate(2-) | intracellular | 5.1.3.1 | LCAZH_1610 | -
3-dehydro-L-gulonate-6-phosphate carboxy-lyase | H(+) + 3-dehydro-L-gulonate 6-phosphate <=> L-xylulose 5-phosphate(2-) + CO(2) | intracellular | 4.1.1.85 | LCAZH_2737 | -
L-ribulose-5-phosphate 3-epimerase | L-xylulose 5-phosphate(2-) <=> L-ribulose 5-phosphate(2-) | intracellular | 5.-.-.-, 5.1.3.1, 5.1.3.22 | LCAZH_2735 | -
L-ribulose-5-phosphate 4-epimerase | D-xylulose 5-phosphate(2-) <=> L-ribulose 5-phosphate(2-) | intracellular | 5.1.3.4 | LCAZH_2733 | -
UTP:alpha-D-glucose-1-phosphate uridylyltransferase | H(+) + diphosphate(3-) + UDP-D-glucose(2-) <=> H(+) + UTP (3-) + alpha-D-glucose 1-phosphate(2-) | intracellular | 2.7.7.9 | LCAZH_1073 | -
5-Dehydro-4-deoxy-D-glucuronate ketol-isomerase | 5-dehydro-4-deoxy-D-glucuronate <=> 3-deoxy-D-glycero-hexo-2,5-diulosonate | intracellular | 5.3.1.17 | LCAZH_2669 | -
2-Dehydro-3-deoxy-D-gluconate:NAD+ 5-oxidoreductase | H(+) + NADH(2-) + 3-deoxy-D-glycero-hexo-2,5-diulosonate <=> 2-dehydro-3-deoxy-D-gluconate + NAD(+) | intracellular | 1.1.1.125, 1.1.1.127 | LCAZH_2670 | -